Cardiolipin Biosynthesis CL(15:0/a-21:0/i-21:0/24:0) (SMP0300859)

Organism: Mus musculus
Category: Metabolite Pathway / Metabolic

Description:
Cardiolipin (CL) is an important component of the inner mitochondrial membrane where it constitutes about 20% of the total lipid composition. It is essential for the optimal function of numerous enzymes that are involved in mitochondrial energy metabolism (Wikipedia). Cardiolipin biosynthesis occurs mainly in the mitochondria, but there also exists an alternative synthesis route for CDP-diacylglycerol that takes place in the endoplasmic reticulum. This second route may supplement this pathway. All membrane-localized enzymes are coloured dark green in the image. First, dihydroxyacetone phosphate (or glycerone phosphate) from glycolysis is used by the cytosolic enzyme glycerol-3-phosphate dehydrogenase [NAD(+)] to synthesize sn-glycerol 3-phosphate. Second, the mitochondrial outer membrane enzyme glycerol-3-phosphate acyltransferase esterifies an acyl-group to the sn-1 position of sn-glycerol 3-phosphate to form 1-acyl-sn-glycerol 3-phosphate (lysophosphatidic acid or LPA). Third, the enzyme 1-acyl-sn-glycerol-3-phosphate acyltransferase converts LPA into phosphatidic acid (PA or 1,2-diacyl-sn-glycerol 3-phosphate) by esterifying an acyl-group to the sn-2 position of the glycerol backbone. PA is then transferred to the inner mitochondrial membrane to continue cardiolipin synthesis. Fourth, magnesium-dependent phosphatidate cytidylyltransferase catalyzes the conversion of PA into CDP-diacylglycerol. Fifth, CDP-diacylglycerol--glycerol-3-phosphate 3-phosphatidyltransferase synthesizes phosphatidylglycerophosphate (PGP). Sixth, phosphatidylglycerophosphatase and protein-tyrosine phosphatase dephosphorylates PGP to form phosphatidylglycerol (PG). Last, cardiolipin synthase catalyzes the synthesis of cardiolipin by transferring a phosphatidyl group from a second CDP-diacylglycerol to PG. It requires a divalent metal cation cofactor.

References:
PMID 3027100, PMID 3755721, PMID 3015943, PMID 1721057, PMID 16682971, PMID 16141072